Path2Models BMID000000141381: D-Glutamine and D-glutamate metabolism
Organism: Archaeoglobus veneficus (strain DSM 11195 / SNP6)
3 reactions and 10 genes.
The model assigns no subsystems; reactions are grouped by the KEGG pathway of their KEGG reaction, so a group may be only a fragment of its pathway. Arrows are two-way because the pipeline did not curate directions.

- H2O + L-glutamine zwitterion <=> NH4(+) + L-glutamate in the intracellular. L-Glutamine amidohydrolase (EC 1.4.1.13, 1.4.7.1, 3.5.1.2, 3.5.1.38, 4.3.3.6, 6.3.5.4, 6.3.5.5), encoded by glnA [Arcve_1684] or MetaCyc_GHD5_318_MONOMER or MetaCyc_GHD5_521_MONOMER or MetaCyc_GHD5_814_MONOMER or MetaCyc_GHD5_1328_MONOMER or MetaCyc_GHD5_1358_MONOMER or MetaCyc_GHD5_1573_MONOMER.
- H2O + NAD(+) + L-glutamate <=> H(+) + NADH(2-) + NH4(+) + 2-oxoglutarate in the intracellular. L-glutamate:NAD+ oxidoreductase (deaminating) (EC 1.4.1.2, 1.4.1.3, 1.4.1.4), encoded by ARCVE_RS01415 [Arcve_0287] or gltA [Arcve_0800] or ARCVE_RS05320 [Arcve_1070].
- H2O + NADP(+) + L-glutamate <=> H(+) + NH4(+) + 2-oxoglutarate + NADPH in the intracellular. L-Glutamate:NADP+ oxidoreductase (deaminating) (EC 1.4.1.13, 1.4.1.2, 1.4.1.3, 1.4.1.4), encoded by ARCVE_RS01415 [Arcve_0287] or gltA [Arcve_0800] or ARCVE_RS05320 [Arcve_1070] or MetaCyc_GHD5_814_MONOMER or MetaCyc_GHD5_1328_MONOMER.